One subsystem of filtered-Reactions.tbl (DriesClose/Validation-PaRMMoSaHN), a genome-scale metabolic model of an organism or community that the file does not name: 7 reactions and 3 genes.

1. 7,8-dihydropteroate:L-glutamate ligase (ADP-forming), EC 6.3.2.12
   ATP + L-Glutamate + Dihydropteroate → Phosphate + H+ + ADP + Dihydrofolate  (cytosol)
   Genes: EABAIN_06170

2. Tetrahydrofolate:L-glutamate gamma-ligase (ADP-forming), EC 6.3.2.17
   ATP + L-Glutamate + Tetrahydrofolate → Phosphate + H+ + ADP + THF-L-glutamate  (cytosol)
   Genes: EABAIN_06170

3. Formate:tetrahydrofolate ligase (ADP-forming), EC 6.3.4.3
   ATP + Formate + Tetrahydrofolate → Phosphate + ADP + 10-Formyltetrahydrofolate  (cytosol)
   Genes: EABAIN_05345

4. 10-Formyltetrahydrofolate:L-glutamate ligase (ADP-forming), EC 6.3.2.12
   ATP + L-Glutamate + 10-Formyltetrahydrofolate → Phosphate + H+ + ADP + 10-Formyl-THF-L-glutamate  (cytosol)
   Genes: EABAIN_06170

5. 10-Formyltetrahydrofolyl L-glutamate:L-glutamate gamma-ligase (ADP-forming), EC 6.3.2.17
   ATP + L-Glutamate + 10-Formyl-THF-L-glutamate → Phosphate + H+ + ADP + 10-Formyl-THF-polyglutamate  (cytosol)
   Genes: EABAIN_06170

6. 5,10-Methylenetetrahydrofolate:glycine hydroxymethyltransferase, EC 2.1.2.1
   H2O + Glycine + 5-10-Methylenetetrahydrofolate ⇌ L-Serine + Tetrahydrofolate  (cytosol)
   Genes: EABAIN_03080

7. 5,10-methylenetetrahydromethanopterin:glycine hydroxymethyltransferase, EC 2.1.2.1
   L-Serine + H4MPT → H2O + Glycine + 5,10-Methylenetetrahydromethanopterin  (cytosol)
   Genes: EABAIN_03080

Genes: EABAIN_06170, EABAIN_05345, EABAIN_03080

Subsystem: folate polyglutamylation